Path2Models BMID000000142710: Selenocompound metabolism
Organism: Candidatus Kinetoplastibacterium oncopeltii TCC290E
3 reactions and 2 genes.
The model assigns no subsystems; reactions are grouped by the KEGG pathway of their KEGG reaction, so a group may be only a fragment of its pathway. Arrows are two-way because the pipeline did not curate directions.

reaction | equation | compartment | EC | gene rule | PMID
Hydrogen selenide:NADP+ oxidoreductase | 2 H(+) + 3 H2O + 3 NADP(+) + hydrogen selenide ⇌ 5 H(+) + selenous acid + 3 NADPH | intracellular | 1.8.1.2, 1.8.1.9 | CONE_0779 | -
Selenomethionine:tRNAMet ligase (AMP-forming) | diphosphate(3-) + AMP + Sem-tRNA(Met) ⇌ L-selenomethionine + ATP + tRNA(Met) | intracellular | 6.1.1.10 | CONE_0298 | -
methaneselenol:NADP+ oxidoreductase | 2 H2O + 2 NADP(+) + methylselenol ⇌ 2 H(+) + Methylselenic acid + 2 NADPH | intracellular | 1.8.1.9 | CONE_0779 | -